One subsystem of iDT1278_n (alexander-alleman/Azotobactervinelandii_metabolicmodel), a genome-scale metabolic model of an organism or community that the file does not name: 10 reactions and 13 genes.
The model file names no subsystems; reactions are grouped by the subsystem or pathway that their identifiers have in BiGG, VMH, KEGG or MetaCyc, so a group may be only a fragment of its pathway.

1. Glycolaldehyde dehydrogenase, EC 1.2.1.21
   NAD+ + H2O + Glycolaldehyde → 2 H+ + Glycolate + NADH  (cytosol)
   Genes: Avin_09240

2. Folate reductase, EC 1.5.1.3
   H+ + NADPH + Folate → NADP+ + 7,8-Dihydrofolate  (cytosol)
   Genes: Avin_48110

3. Dihydropteroate synthase, EC 2.5.1.15
   4-Aminobenzoate + 2 Amino 4 hydroxy 6 hydroxymethyl 7 8 dihydropteridine diphosphate → Diphosphate + Dihydropteroate  (cytosol)
   Genes: Avin_42860

4. Formyltetrahydrofolate deformylase, EC 3.5.1.10
   10-Formyltetrahydrofolate + H2O → H+ + 5,6,7,8-Tetrahydrofolate + Formate  (cytosol)
   Genes: Avin_38280

5. Glycine Cleavage System, EC 1.4.4.2, 1.8.1.4, 2.1.2.10
   NAD+ + 5,6,7,8-Tetrahydrofolate + Glycine → Ammonium + 5,10-Methylenetetrahydrofolate + NADH + CO2  (cytosol)
   Genes: (Avin_47270 and Avin_26020) or (Avin_47260 and Avin_29750 and Avin_47280)

6. 5,10-methylenetetrahydrofolate reductase (NADH), EC 1.5.1.20
   H+ + 5,10-Methylenetetrahydrofolate + NADH → NAD+ + 5-Methyltetrahydrofolate  (cytosol)
   Genes: Avin_03550

7. Methylenetetrahydrofolate dehydrogenase (NADP), EC 1.5.1.5
   NADP+ + 5,10-Methylenetetrahydrofolate ⇌ 5,10-Methenyltetrahydrofolate + NADPH  (cytosol)
   Genes: Avin_23540

8. Methenyltetrahydrofolate cyclohydrolase, EC 1.5.1.15, 3.5.4.9
   H2O + 5,10-Methenyltetrahydrofolate ⇌ H+ + 10-Formyltetrahydrofolate  (cytosol)
   Genes: Avin_23540

9. Tetrahydrofolate aminomethyltransferase, EC 2.1.2.10
   H2O + 5,10-Methenyltetrahydrofolate → H+ + 5-Formyltetrahydrofolate  (cytosol)
   Genes: Avin_40970

10. TetrahydrofolateL glutamate gamma ligase  ADP forming, EC 6.3.2.17
   ATP + 5,6,7,8-Tetrahydrofolate + L-Glutamate ⇌ H+ + ADP + Phosphate + Tetrahydrofolyl Glu 2  (cytosol)
   Genes: Avin_34150

Subsystem: Folate Metabolism